Glycerophospholipid metabolism in Rahnella aquatilis DLL7529 (part 2 of 2)
Subsystem of AGORA2 Rahnella aquatilis DLL7529, a genome-scale metabolic model of Rahnella aquatilis DLL7529, version 2.01. It holds 174 reactions and 19 genes.

reaction | equation | compartment | EC | gene rule | PMID
PSDAI17: anteisoheptadecanoyl-phosphatidylserine decarboxylase | H+ + Phosphatidylserine (14-methyl-hexadecanoyl, anteiso-C17) → CO2 + Phosphatidylethanolamine (14-methyl-hexadecanoyl, anteiso-C17) | cytosol | 4.1.1.65 | - | -
G3PATI14: isotetradecanoyl-glycerol-3-phosphate O-acyltransferase | Glycerol 3-phosphate + H+ + fa1coa,Iso-C14:0 CoA Isotetradecanoyl-CoA → 1-isotetradecanoyl-sn-glycerol 3-phosphate (12-methyl-tridecanoyl, iso-C14) + CoA | cytosol | 2.3.1.15 | C2125_RS05440 or (C2125_RS10685 and unknown gene) | -
ACOAAGPATI14: isotetradecanoyl-1-acylglycerol-3-phosphate O-acyltransferase | 1-isotetradecanoyl-sn-glycerol 3-phosphate (12-methyl-tridecanoyl, iso-C14) + fa1coa,Iso-C14:0 CoA Isotetradecanoyl-CoA → CoA + H+ + 1,2-diisotetradecanoyl-sn-glycerol 3-phosphate (12-methyl-tridecanoyl, iso-C14) | cytosol | 2.3.1.51 | C2125_RS10805 | -
DASYNI14: isotetradecanoyl-phosphatidate cytidylyltransferase | CTP + H+ + 1,2-diisotetradecanoyl-sn-glycerol 3-phosphate (12-methyl-tridecanoyl, iso-C14) → CDP-1,2-diisotetradecanoylglycerol (12-methyl-tridecanoyl, iso-C14) + Diphosphate | cytosol | 2.7.7.41 | C2125_RS16845 | -
PGSAI14: isotetradecanoyl-CDPdiacylglycerolsn-glycerol-3-phosphate 3-phosphatidyltransferase | CDP-1,2-diisotetradecanoylglycerol (12-methyl-tridecanoyl, iso-C14) + Glycerol 3-phosphate → CMP + H+ + Phosphatidylglycerophosphate (12-methyltridecanoyl, iso-C14) | cytosol | 2.7.8.5 | C2125_RS17795 | -
PGPPI14: isotetradecanoyl-Phosphatidylglycerophosphate phosphohydrolase | H2O + Phosphatidylglycerophosphate (12-methyltridecanoyl, iso-C14) → Phosphatidylglycerol (12-methyltridecanoyl, iso-C14) + phosphate | cytosol | 3.1.3.27 | C2125_RS01950 | -
PSSAI14: isotetradecanoyl-CDPdiacylglycerol-serine O-phosphatidyltransferase | CDP-1,2-diisotetradecanoylglycerol (12-methyl-tridecanoyl, iso-C14) + L-serine → CMP + H+ + Phosphatidylserine (12-methyl-tridecanoyl, iso-C14) | cytosol | 2.7.8.8 | C2125_RS11820 | -
G3PATI15: isopentadecanoyl-glycerol-3-phosphate O-acyltransferase | Glycerol 3-phosphate + H+ + fa3coa,Iso-C15:0 CoA Isopentadecanoyl-CoA → 1-isopentadecanoyl-sn-glycerol 3-phosphate (13-methyl-tetradecanoyl, iso-C15) + CoA | cytosol | 2.3.1.15 | C2125_RS05440 or (unknown gene and C2125_RS10685) | -
ACOAAGPATI15: isopentadecanoyl-1-acylglycerol-3-phosphate O-acyltransferase | 1-isopentadecanoyl-sn-glycerol 3-phosphate (13-methyl-tetradecanoyl, iso-C15) + fa3coa,Iso-C15:0 CoA Isopentadecanoyl-CoA → CoA + H+ + 1,2-diisopentadecanoyl-sn-glycerol 3-phosphate (13-methyl-tetradecanoyl, iso-C15) | cytosol | 2.3.1.51 | C2125_RS10805 | -
DASYNI15: isopentadecanoyl-phosphatidate cytidylyltransferase | CTP + H+ + 1,2-diisopentadecanoyl-sn-glycerol 3-phosphate (13-methyl-tetradecanoyl, iso-C15) → CDP-1,2-diisopentadecanoylglycerol (13-methyl-tetradecanoyl, iso-C15) + Diphosphate | cytosol | 2.7.7.41 | C2125_RS16845 | -
PGSAI15: isopentadecanoyl-CDPdiacylglycerolsn-glycerol-3-phosphate 3-phosphatidyltransferase | CDP-1,2-diisopentadecanoylglycerol (13-methyl-tetradecanoyl, iso-C15) + Glycerol 3-phosphate → CMP + H+ + Phosphatidylglycerophosphate (13-methyltetradecanoyl, iso-C15) | cytosol | 2.7.8.5 | C2125_RS17795 | -
PGPPI15: isopentadecanoyl-Phosphatidylglycerophosphate phosphohydrolase | H2O + Phosphatidylglycerophosphate (13-methyltetradecanoyl, iso-C15) → Phosphatidylglycerol (13-methyltetradecanoyl, iso-C15) + phosphate | cytosol | 3.1.3.27 | C2125_RS01950 | -
PSSAI15: isopentadecanoyl-CDPdiacylglycerol-serine O-phosphatidyltransferase | CDP-1,2-diisopentadecanoylglycerol (13-methyl-tetradecanoyl, iso-C15) + L-serine → CMP + H+ + Phosphatidylserine (13-methyl-tetradecanoyl, iso-C15) | cytosol | 2.7.8.8 | C2125_RS11820 | -
G3PATI16: isohexadecanoyl-glycerol-3-phosphate O-acyltransferase | Glycerol 3-phosphate + H+ + fa6coa,Iso-C16:0 CoA Isohexadecanoyl-CoA → 1-isohexadecanoyl-sn-glycerol 3-phosphate (14-methyl-pentadecanoyl, iso-C16) + CoA | cytosol | 2.3.1.15 | C2125_RS05440 or (C2125_RS10685 and unknown gene) | -
ACOAAGPATI16: isohexadecanoyl-1-acylglycerol-3-phosphate O-acyltransferase | 1-isohexadecanoyl-sn-glycerol 3-phosphate (14-methyl-pentadecanoyl, iso-C16) + fa6coa,Iso-C16:0 CoA Isohexadecanoyl-CoA → CoA + H+ + 1,2-diisohexadecanoyl-sn-glycerol 3-phosphate (14-methyl-pentadecanoyl, iso-C16) | cytosol | 2.3.1.51 | C2125_RS10805 | -
DASYNI16: isohexadecanoyl-phosphatidate cytidylyltransferase | CTP + H+ + 1,2-diisohexadecanoyl-sn-glycerol 3-phosphate (14-methyl-pentadecanoyl, iso-C16) → CDP-1,2-diisohexadecanoylglycerol (14-methyl-pentadecanoyl, iso-C16) + Diphosphate | cytosol | 2.7.7.41 | C2125_RS16845 | -
PGSAI16: isohexadecanoyl-CDPdiacylglycerolsn-glycerol-3-phosphate 3-phosphatidyltransferase | CDP-1,2-diisohexadecanoylglycerol (14-methyl-pentadecanoyl, iso-C16) + Glycerol 3-phosphate → CMP + H+ + Phosphatidylglycerophosphate (14-methylpentadecanoyl, iso-C16) | cytosol | 2.7.8.5 | C2125_RS17795 | -
PGPPI16: isohexadecanoyl-Phosphatidylglycerophosphate phosphohydrolase | H2O + Phosphatidylglycerophosphate (14-methylpentadecanoyl, iso-C16) → Phosphatidylglycerol (14-methylpentadecanoyl, iso-C16) + phosphate | cytosol | 3.1.3.27 | C2125_RS01950 | -
PSSAI16: isohexadecanoyl-CDPdiacylglycerol-serine O-phosphatidyltransferase | CDP-1,2-diisohexadecanoylglycerol (14-methyl-pentadecanoyl, iso-C16) + L-serine → CMP + H+ + Phosphatidylserine (14-methyl-pentadecanoyl, iso-C16) | cytosol | 2.7.8.8 | C2125_RS11820 | -
G3PATI17: isoheptadecanoyl-glycerol-3-phosphate O-acyltransferase | Glycerol 3-phosphate + fa11coa, Iso-C17:0 CoA Isoheptadecanoyl-CoA → 1-isoheptadecanoyl-sn-glycerol 3-phosphate (15-methyl-hexadecanoyl, iso-C17) + CoA | cytosol | 2.3.1.15 | C2125_RS05440 or (C2125_RS10685 and unknown gene) | -
ACOAAGPATI17: isoheptadecanoyl-1-acylglycerol-3-phosphate O-acyltransferase | 1-isoheptadecanoyl-sn-glycerol 3-phosphate (15-methyl-hexadecanoyl, iso-C17) + fa11coa, Iso-C17:0 CoA Isoheptadecanoyl-CoA → CoA + 1,2-diisoheptadecanoyl-sn-glycerol 3-phosphate (15-methyl-hexadecanoyl, iso-C17) | cytosol | 2.3.1.51 | C2125_RS10805 | -
DASYNI17: isoheptadecanoyl-phosphatidate cytidylyltransferase | CTP + H+ + 1,2-diisoheptadecanoyl-sn-glycerol 3-phosphate (15-methyl-hexadecanoyl, iso-C17) → CDP-1,2-diisoheptadecanoylglycerol (15-methyl-hexadecanoyl, iso-C17) + Diphosphate | cytosol | 2.7.7.41 | C2125_RS16845 | -
PGSAI17: isoheptadecanoyl-CDPdiacylglycerolsn-glycerol-3-phosphate 3-phosphatidyltransferase | CDP-1,2-diisoheptadecanoylglycerol (15-methyl-hexadecanoyl, iso-C17) + Glycerol 3-phosphate → CMP + H+ + Phosphatidylglycerophosphate (15-methyl-hexadecanoyl, iso-C17) | cytosol | 2.7.8.5 | C2125_RS17795 | -
PGPPI17: isoheptadecanoyl-Phosphatidylglycerophosphate phosphohydrolase | H2O + Phosphatidylglycerophosphate (15-methyl-hexadecanoyl, iso-C17) → Phosphatidylglycerol (15-methyl-hexadecanoyl, iso-C17) + phosphate | cytosol | 3.1.3.27 | C2125_RS01950 | -
PSSAI17: isoheptadecanoyl-CDPdiacylglycerol-serine O-phosphatidyltransferase | CDP-1,2-diisoheptadecanoylglycerol (15-methyl-hexadecanoyl, iso-C17) + L-serine → CMP + H+ + Phosphatidylserine (15-methyl-hexadecanoyl, iso-C17) | cytosol | 2.7.8.8 | C2125_RS11820 | -
PSDI17: isoheptadecanoyl-phosphatidylserine decarboxylase | H+ + Phosphatidylserine (15-methyl-hexadecanoyl, iso-C17) → CO2 + Phosphatidylethanolamine (15-methyl-hexadecanoyl, iso-C17) | cytosol | 4.1.1.65 | - | -
G3PCT: glycerol-3-phosphate cytidylyltransferase | CTP + Glycerol 3-phosphate + H+ → CDPglycerol + Diphosphate | cytosol | 2.7.7.39 | C2125_RS11610 | -
G3PD2: glycerol-3-phosphate dehydrogenase (NADP) | Glycerol 3-phosphate + NADP+ → Dihydroxyacetone phosphate + H+ + NADPH | cytosol | 1.1.1.94 | C2125_RS12610 | -
G3PD5: glycerol-3-phosphate dehydrogenase (ubiquinone-8) | Glycerol 3-phosphate + Ubiquinone-8 → Dihydroxyacetone phosphate + Ubiquinol-8 | cytosol | 1.1.99.5 | C2125_RS09790 | -
G3PD6: glycerol-3-phosphate dehydrogenase (menaquinone-8) | Glycerol 3-phosphate + Menaquinone 8 → Dihydroxyacetone phosphate + Menaquinol 8 | cytosol | 1.1.99.5 | C2125_RS09790 | -
G3PD7: glycerol-3-phosphate dehydrogenase (demethylmenaquinone-8) | 2-Demethylmenaquinone 8 + Glycerol 3-phosphate → 2-Demethylmenaquinol 8 + Dihydroxyacetone phosphate | cytosol | 1.1.99.5 | C2125_RS09790 | -
G3PD8i: glycerol 3 phosphate dehydrogenase FAD irreversible | FAD + Glycerol 3-phosphate → Dihydroxyacetone phosphate + FADH2 | cytosol | - | C2125_RS09790 | -
PSSA180: Phosphatidylserine syntase (n-C18:0) | CDP-1,2-dioctadecanoylglycerol + L-serine → CMP + H+ + phosphatidylserine (dioctadecanoyl, n-C18:0) | cytosol | 2.7.8.8 | C2125_RS11820 | -
PSD180: Phosphatidylserine decarboxylase (n-C18:0) | H+ + phosphatidylserine (dioctadecanoyl, n-C18:0) → CO2 + phosphatidylethanolamine (dioctadecanoyl, n-C18:0) | cytosol | 4.1.1.65 | - | -
DAGK120: diacylglycerol kinase (n-C12:0) | 1,2-Diacyl-sn-glycerol (didodecanoyl, n-C12:0) + ATP → ADP + H+ + 1,2-didodecanoyl-sn-glycerol 3-phosphate | cytosol | 2.7.1.107 | C2125_RS05445 | -
DAGK140: diacylglycerol kinase (n-C14:0) | 1,2-Diacyl-sn-glycerol (ditetradecanoyl, n-C14:0) + ATP → ADP + H+ + 1,2-ditetradecanoyl-sn-glycerol 3-phosphate | cytosol | 2.7.1.107 | C2125_RS05445 | -
DAGK141: diacylglycerol kinase (n-C14:1) | 1,2-Diacyl-sn-glycerol (ditetradec-7-enoyl, n-C14:1) + ATP → ADP + H+ + 1,2-ditetradec-7-enoyl-sn-glycerol 3-phosphate | cytosol | 2.7.1.107 | C2125_RS05445 | -
DAGK160: diacylglycerol kinase (n-C16:0) | 1,2-Diacyl-sn-glycerol (dihexadecanoyl, n-C16:0) + ATP → ADP + H+ + 1,2-dihexadecanoyl-sn-glycerol 3-phosphate | cytosol | 2.7.1.107 | C2125_RS05445 | -
DAGK161: diacylglycerol kinase (n-C16:1) | 1,2-Diacyl-sn-glycerol (dihexadec-9-enoyl, n-C16:1) + ATP → ADP + H+ + 1,2-dihexadec-9-enoyl-sn-glycerol 3-phosphate | cytosol | 2.7.1.107 | C2125_RS05445 | -
DAGK180: diacylglycerol kinase (n-C18:0) | 1,2-Diacyl-sn-glycerol (dioctadecanoyl, n-C18:0) + ATP → ADP + H+ + 1,2-dioctadecanoyl-sn-glycerol 3-phosphate | cytosol | 2.7.1.107 | C2125_RS05445 | -
DAGK181: diacylglycerol kinase (n-C18:1) | 1,2-Diacyl-sn-glycerol (dioctadec-11-enoyl, n-C18:1) + ATP → ADP + H+ + 1,2-dioctadec-11-enoyl-sn-glycerol 3-phosphate | cytosol | 2.7.1.107 | C2125_RS05445 | -
GPDDA1: Glycerophosphodiester Phosphodiesterase (Glycerophosphocholine) | sn-Glycero-3-phosphocholine + H2O → Choline + Glycerol 3-phosphate + H+ | cytosol | 3.1.4.2, 3.1.4.46 | C2125_RS15235 or C2125_RS03570 | -
IAHDGK: anteisoheptadecanoyl-Diacylglycerol kinase | 1,2-Dianteisoheptadecanoyl-sn-glycerol + ATP → ADP + H+ + 1,2-dianteisoheptadecanoyl-sn-glycerol 3-phosphate (14-methyl-hexadecanoyl, anteiso-C17) | cytosol | 2.7.1.107 | C2125_RS05445 | -
IAPDGK: anteisopentadecanoyl-Diacylglycerol kinase | 1,2-Dianteisopentadecanoyl-sn-glycerol + ATP → ADP + H+ + 1,2-dianteisopentadecanoyl-sn-glycerol 3-phosphate (12-methyl-tetradecanoyl, anteiso-C15) | cytosol | 2.7.1.107 | C2125_RS05445 | -
IHDGK: isoheptadecanoyl-Diacylglycerol kinase | 1,2-Diisoheptadecanoyl-sn-glycerol + ATP → ADP + H+ + 1,2-diisoheptadecanoyl-sn-glycerol 3-phosphate (15-methyl-hexadecanoyl, iso-C17) | cytosol | 2.7.1.107 | C2125_RS05445 | -
IHXDGK: isohexadecanoyl-Diacylglycerol kinase | 1,2-Diisohexadecanoyl-sn-glycerol + ATP → ADP + H+ + 1,2-diisohexadecanoyl-sn-glycerol 3-phosphate (14-methyl-pentadecanoyl, iso-C16) | cytosol | 2.7.1.107 | C2125_RS05445 | -
IPDGK: isopentadecanoyl-Diacylglycerol kinase | 1,2-Diisopentadecanoyl-sn-glycerol + ATP → ADP + H+ + 1,2-diisopentadecanoyl-sn-glycerol 3-phosphate (13-methyl-tetradecanoyl, iso-C15) | cytosol | 2.7.1.107 | C2125_RS05445 | -
ITDGK: isotetradecanoyl-Diacylglycerol kinase | 1,2-Diisotetradecanoyl-sn-glycerol + ATP → ADP + H+ + 1,2-diisotetradecanoyl-sn-glycerol 3-phosphate (12-methyl-tridecanoyl, iso-C14) | cytosol | 2.7.1.107 | C2125_RS05445 | -
LPLIPAL1E120: Lysophospholipase L1 (2-acylglycerophosphoethanolamine, n-C12:0) | 1-Acyl-sn-glycero-3-phosphoethanolamine (n-C12:0) + H2O → laurate + sn-Glycero-3-phosphoethanolamine + H+ | cytosol | 3.1.1.5 | C2125_RS15885 | -
GPDDA2: Glycerophosphodiester phosphodiesterase (Glycerophosphoethanolamine) | sn-Glycero-3-phosphoethanolamine + H2O → Ethanolamine + Glycerol 3-phosphate + H+ | cytosol | 3.1.4.46 | C2125_RS03570 or C2125_RS15235 | -
LPLIPAL1E140: Lysophospholipase L1 (2-acylglycerophosphoethanolamine, n-C14:0) | 1-Acyl-sn-glycero-3-phosphoethanolamine (n-C14:0) + H2O → sn-Glycero-3-phosphoethanolamine + H+ + tetradecanoate (n-C14:0) | cytosol | 3.1.1.5 | C2125_RS15885 | -
LPLIPAL1E141: Lysophospholipase L1 (2-acylglycerophosphoethanolamine, n-C14:1) | 1-Acyl-sn-glycero-3-phosphoethanolamine (n-C14:1) + H2O → sn-Glycero-3-phosphoethanolamine + H+ + tetradecenoate (n-C14:1) | cytosol | 3.1.1.5 | C2125_RS15885 | -
LPLIPAL1E160: Lysophospholipase L1 (2-acylglycerophosphoethanolamine, n-C16:0) | 1-Acyl-sn-glycero-3-phosphoethanolamine (n-C16:0) + H2O → sn-Glycero-3-phosphoethanolamine + H+ + Hexadecanoate (n-C16:0) | cytosol | 3.1.1.5 | C2125_RS15885 | -
LPLIPAL1E161: Lysophospholipase L1 (2-acylglycerophosphoethanolamine, n-C16:1) | 1-Acyl-sn-glycero-3-phosphoethanolamine (n-C16:1) + H2O → sn-Glycero-3-phosphoethanolamine + H+ + Hexadecenoate (n-C16:1) | cytosol | 3.1.1.5 | C2125_RS15885 | -
LPLIPAL1E180: Lysophospholipase L1 (2-acylglycerophosphoethanolamine, n-C18:0) | 1-Acyl-sn-glycero-3-phosphoethanolamine (n-C18:0) + H2O → sn-Glycero-3-phosphoethanolamine + H+ + octadecanoate (n-C18:0) | cytosol | 3.1.1.5 | C2125_RS15885 | -
LPLIPAL1E181: Lysophospholipase L1 (2-acylglycerophosphoethanolamine, n-C18:1) | 1-Acyl-sn-glycero-3-phosphoethanolamine (n-C18:1) + H2O → sn-Glycero-3-phosphoethanolamine + H+ + octadecenoate (n-C18:1) | cytosol | 3.1.1.5 | C2125_RS15885 | -
LPLIPAL1G120: Lysophospholipase L1 (2-acylglycerophosphoglycerol, n-C12:0) | 1-Acyl-sn-glycero-3-phosphoglycerol (n-C12:0) + H2O → laurate + Glycerophosphoglycerol + H+ | cytosol | 3.1.1.5 | C2125_RS15885 | -
GPDDA4: Glycerophosphodiester phosphodiesterase (Glycerophosphoglycerol) | Glycerophosphoglycerol + H2O → Glycerol 3-phosphate + Glycerol + H+ | cytosol | 3.1.4.46 | C2125_RS15235 or C2125_RS03570 | -
LPLIPAL1G140: Lysophospholipase L1 (2-acylglycerophosphoglycerol, n-C14:0) | 1-Acyl-sn-glycero-3-phosphoglycerol (n-C14:0) + H2O → Glycerophosphoglycerol + H+ + tetradecanoate (n-C14:0) | cytosol | 3.1.1.5 | C2125_RS15885 | -
LPLIPAL1G141: Lysophospholipase L1 (2-acylglycerophosphoglycerol, n-C14:1) | 1-Acyl-sn-glycero-3-phosphoglycerol (n-C14:1) + H2O → Glycerophosphoglycerol + H+ + tetradecenoate (n-C14:1) | cytosol | 3.1.1.5 | C2125_RS15885 | -
LPLIPAL1G160: Lysophospholipase L1 (2-acylglycerophosphoglycerol, n-C16:0) | 1-Acyl-sn-glycero-3-phosphoglycerol (n-C16:0) + H2O → Glycerophosphoglycerol + H+ + Hexadecanoate (n-C16:0) | cytosol | 3.1.1.5 | C2125_RS15885 | -
LPLIPAL1G161: Lysophospholipase L1 (2-acylglycerophosphoglycerol, n-C16:1) | 1-Acyl-sn-glycero-3-phosphoglycerol (n-C16:1) + H2O → Glycerophosphoglycerol + H+ + Hexadecenoate (n-C16:1) | cytosol | 3.1.1.5 | C2125_RS15885 | -
LPLIPAL1G180: Lysophospholipase L1 (2-acylglycerophosphoglycerol, n-C18:0) | 1-Acyl-sn-glycero-3-phosphoglycerol (n-C18:0) + H2O → Glycerophosphoglycerol + H+ + octadecanoate (n-C18:0) | cytosol | 3.1.1.5 | C2125_RS15885 | -
LPLIPAL1G181: Lysophospholipase L1 (2-acylglycerophosphoglycerol, n-C18:1) | 1-Acyl-sn-glycero-3-phosphoglycerol (n-C18:1) + H2O → Glycerophosphoglycerol + H+ + octadecenoate (n-C18:1) | cytosol | 3.1.1.5 | C2125_RS15885 | -
LPLIPAL2A120: Lysophospholipase L2 (2-acylglycerophosphotidate, n-C12:0) | 2-dodecanoyl-sn-glycerol 3-phosphate + H2O → laurate + Glycerol 3-phosphate + 2 H+ | cytosol | 3.1.1.5 | C2125_RS15885 | -
LPLIPAL2A140: Lysophospholipase L2 (2-acylglycerophosphotidate, n-C14:0) | 2-tetradecanoyl-sn-glycerol 3-phosphate + H2O → Glycerol 3-phosphate + 2 H+ + tetradecanoate (n-C14:0) | cytosol | 3.1.1.5 | C2125_RS15885 | -
LPLIPAL2A141: Lysophospholipase L2 (2-acylglycerophosphotidate, n-C14:1) | 2-tetradec-7-enoyl-sn-glycerol 3-phosphate + H2O → Glycerol 3-phosphate + 2 H+ + tetradecenoate (n-C14:1) | cytosol | 3.1.1.5 | C2125_RS15885 | -
LPLIPAL2A160: Lysophospholipase L2 (2-acylglycerophosphotidate, n-C16:0) | 2-hexadecanoyl-sn-glycerol 3-phosphate + H2O → Glycerol 3-phosphate + 2 H+ + Hexadecanoate (n-C16:0) | cytosol | 3.1.1.5 | C2125_RS15885 | -
LPLIPAL2A161: Lysophospholipase L2 (2-acylglycerophosphotidate, n-C16:1) | 2-hexadec-9-enoyl-sn-glycerol 3-phosphate + H2O → Glycerol 3-phosphate + 2 H+ + Hexadecenoate (n-C16:1) | cytosol | 3.1.1.5 | C2125_RS15885 | -
LPLIPAL2A180: Lysophospholipase L2 (2-acylglycerophosphotidate, n-C18:0) | 2-octadecanoyl-sn-glycerol 3-phosphate + H2O → Glycerol 3-phosphate + 2 H+ + octadecanoate (n-C18:0) | cytosol | 3.1.1.5 | C2125_RS15885 | -
LPLIPAL2A181: Lysophospholipase L2 (2-acylglycerophosphotidate, n-C18:1) | 2-octadec-11-enoyl-sn-glycerol 3-phosphate + H2O → Glycerol 3-phosphate + 2 H+ + octadecenoate (n-C18:1) | cytosol | 3.1.1.5 | C2125_RS15885 | -
LPLIPAL2E120: Lysophospholipase L2 (2-acylglycerophosphoethanolamine, n-C12:0) | 2-Acyl-sn-glycero-3-phosphoethanolamine (n-C12:0) + H2O → laurate + sn-Glycero-3-phosphoethanolamine + H+ | cytosol | 3.1.1.5 | C2125_RS15885 | -
LPLIPAL2E140: Lysophospholipase L2 (2-acylglycerophosphoethanolamine, n-C14:0) | 2-Acyl-sn-glycero-3-phosphoethanolamine (n-C14:0) + H2O → sn-Glycero-3-phosphoethanolamine + H+ + tetradecanoate (n-C14:0) | cytosol | 3.1.1.5 | C2125_RS15885 | -
LPLIPAL2E141: Lysophospholipase L2 (2-acylglycerophosphoethanolamine, n-C14:1) | 2-Acyl-sn-glycero-3-phosphoethanolamine (n-C14:1) + H2O → sn-Glycero-3-phosphoethanolamine + H+ + tetradecenoate (n-C14:1) | cytosol | 3.1.1.5 | C2125_RS15885 | -
LPLIPAL2E160: Lysophospholipase L2 (2-acylglycerophosphoethanolamine, n-C16:0) | 2-Acyl-sn-glycero-3-phosphoethanolamine (n-C16:0) + H2O → sn-Glycero-3-phosphoethanolamine + H+ + Hexadecanoate (n-C16:0) | cytosol | 3.1.1.5 | C2125_RS15885 | -
LPLIPAL2E161: Lysophospholipase L2 (2-acylglycerophosphoethanolamine, n-C16:1) | 2-Acyl-sn-glycero-3-phosphoethanolamine (n-C16:1) + H2O → sn-Glycero-3-phosphoethanolamine + H+ + Hexadecenoate (n-C16:1) | cytosol | 3.1.1.5 | C2125_RS15885 | -
LPLIPAL2E180: Lysophospholipase L2 (2-acylglycerophosphoethanolamine, n-C18:0) | 2-Acyl-sn-glycero-3-phosphoethanolamine (n-C18:0) + H2O → sn-Glycero-3-phosphoethanolamine + H+ + octadecanoate (n-C18:0) | cytosol | 3.1.1.5 | C2125_RS15885 | -
LPLIPAL2E181: Lysophospholipase L2 (2-acylglycerophosphoethanolamine, n-C18:1) | 2-Acyl-sn-glycero-3-phosphoethanolamine (n-C18:1) + H2O → sn-Glycero-3-phosphoethanolamine + H+ + octadecenoate (n-C18:1) | cytosol | 3.1.1.5 | C2125_RS15885 | -
LPLIPAL2G120: Lysophospholipase L2 (2-acylglycerophosphoglycerol, n-C12:0) | 2-Acyl-sn-glycero-3-phosphoglycerol (n-C12:0) + H2O → laurate + Glycerophosphoglycerol + H+ | cytosol | 3.1.1.5 | C2125_RS15885 | -
LPLIPAL2G140: Lysophospholipase L2 (2-acylglycerophosphoglycerol, n-C14:0) | 2-Acyl-sn-glycero-3-phosphoglycerol (n-C14:0) + H2O → Glycerophosphoglycerol + H+ + tetradecanoate (n-C14:0) | cytosol | 3.1.1.5 | C2125_RS15885 | -
LPLIPAL2G141: Lysophospholipase L2 (2-acylglycerophosphoglycerol, n-C14:1) | 2-Acyl-sn-glycero-3-phosphoglycerol (n-C14:1) + H2O → Glycerophosphoglycerol + H+ + tetradecenoate (n-C14:1) | cytosol | 3.1.1.5 | C2125_RS15885 | -
LPLIPAL2G160: Lysophospholipase L2 (2-acylglycerophosphoglycerol, n-C16:0) | 2-Acyl-sn-glycero-3-phosphoglycerol (n-C16:0) + H2O → Glycerophosphoglycerol + H+ + Hexadecanoate (n-C16:0) | cytosol | 3.1.1.5 | C2125_RS15885 | -
LPLIPAL2G161: Lysophospholipase L2 (2-acylglycerophosphoglycerol, n-C16:1) | 2-Acyl-sn-glycero-3-phosphoglycerol (n-C16:1) + H2O → Glycerophosphoglycerol + H+ + Hexadecenoate (n-C16:1) | cytosol | 3.1.1.5 | C2125_RS15885 | -
LPLIPAL2G180: Lysophospholipase L2 (2-acylglycerophosphoglycerol, n-C18:0) | 2-Acyl-sn-glycero-3-phosphoglycerol (n-C18:0) + H2O → Glycerophosphoglycerol + H+ + octadecanoate (n-C18:0) | cytosol | 3.1.1.5 | C2125_RS15885 | -
LPLIPAL2G181: Lysophospholipase L2 (2-acylglycerophosphoglycerol, n-C18:1) | 2-Acyl-sn-glycero-3-phosphoglycerol (n-C18:1) + H2O → Glycerophosphoglycerol + H+ + octadecenoate (n-C18:1) | cytosol | 3.1.1.5 | C2125_RS15885 | -